# Teichoic acid biosynthesis - Candidatus Kinetoplastidibacterium crithidiae (ex Angomonas deanei ATCC 30255)
KEGG pathway kci00552
Organism: Candidatus Kinetoplastidibacterium crithidiae (ex Angomonas deanei ATCC 30255) (Prokaryotes > Bacteria > Betaproteobacteria > Kinetoplastidibacterium)
The steps and any description are KEGG's general ones. This genome's genes are matched to them by orthology.
Class: Metabolism > Glycan biosynthesis and metabolism

[Reactions]
  di-trans,poly-cis-Undecaprenyl diphosphate => di-trans,poly-cis-Undecaprenyl phosphate. di-trans,poly-cis-Undecaprenyl diphosphate + H2O <=> di-trans,poly-cis-Undecaprenyl phosphate + Orthophosphate (R05627, EC 3.6.1.27). Catalysed by undecaprenyl-diphosphatase: bacA (CKCE_0775).
